# Fatty acid metabolism - Gallus gallus (chicken) (part 2 of 2)
KEGG pathway gga01212
Organism: Gallus gallus (chicken) (Eukaryotes > Animals > Birds > Galliformes)
Derived from the reference map by orthology, which does not show that the pathway is active here.

beta-Oxidation (module M00087, complete in this genome)
(24) 3-Oxohexanoyl-CoA <=> Butanoyl-CoA + Acetyl-CoA. Acetyl-CoA + Butanoyl-CoA <=> CoA + 3-Oxohexanoyl-CoA (R01177, EC 2.3.1.16, 2.3.1.9). Catalysed by acetyl-CoA C-acetyltransferase: ACAT1 (418968), ACAT2 (421587); acetyl-CoA acyltransferase 2: ACAA2; acetyl-CoA acyltransferase: HADHB; acetyl-CoA acyltransferase 1: ACAA1.
(25) Butanoyl-CoA <=> Crotonoyl-CoA. Butanoyl-CoA + FAD <=> FADH2 + Crotonoyl-CoA (R01175, EC 1.3.3.6, 1.3.8.1, 1.3.8.7). Catalysed by acyl-CoA oxidase: ACOX1, ACOX3; butyryl-CoA dehydrogenase: ACADS; acyl-CoA dehydrogenase: 121108947; short-chain 2-methylacyl-CoA dehydrogenase: ACADSB.
(26) Crotonoyl-CoA <=> (S)-3-Hydroxybutanoyl-CoA. (S)-3-Hydroxybutanoyl-CoA <=> Crotonoyl-CoA + H2O (R03026, EC 4.2.1.17). Catalysed by enoyl-CoA hydratase: ECHS1; enoyl-CoA hydratase / 3-hydroxyacyl-CoA dehydrogenase / 3,2-trans-enoyl-CoA isomerase: EHHADH; enoyl-CoA hydratase / long-chain 3-hydroxyacyl-CoA dehydrogenase: HADHA.
(27) (S)-3-Hydroxybutanoyl-CoA <=> Acetoacetyl-CoA. (S)-3-Hydroxybutanoyl-CoA + NAD+ <=> Acetoacetyl-CoA + NADH + H+ (R01975, EC 1.1.1.35). Catalysed by 3-hydroxyacyl-CoA dehydrogenase: HADH; enoyl-CoA hydratase / 3-hydroxyacyl-CoA dehydrogenase / 3,2-trans-enoyl-CoA isomerase: EHHADH.
(28) Acetoacetyl-CoA <=> Acetyl-CoA. 2 Acetyl-CoA <=> CoA + Acetoacetyl-CoA (R00238, EC 2.3.1.16, 2.3.1.9). Catalysed by acetyl-CoA C-acetyltransferase: ACAT1, ACAT2; acetyl-CoA acyltransferase 2: ACAA2; acetyl-CoA acyltransferase: HADHB; acetyl-CoA acyltransferase 1: ACAA1.

Fatty acid elongation in mitochondria (module M00085, complete in this genome)
(1) Acyl-CoA + Acetyl-CoA => 3-Oxoacyl-CoA. Acyl-CoA + Acetyl-CoA <=> CoA + 3-Oxoacyl-CoA (R00391, EC 2.3.1.16). Catalysed by acetyl-CoA acyltransferase 2: ACAA2; acetyl-CoA acyltransferase: HADHB.
(2) 3-Oxoacyl-CoA => (3S)-3-Hydroxyacyl-CoA. (3S)-3-Hydroxyacyl-CoA + NAD+ <=> 3-Oxoacyl-CoA + NADH + H+ (R01778, EC 1.1.1.211, 1.1.1.35). Catalysed by 3-hydroxyacyl-CoA dehydrogenase: HADH; enoyl-CoA hydratase / long-chain 3-hydroxyacyl-CoA dehydrogenase: HADHA.
(3) (3S)-3-Hydroxyacyl-CoA => trans-2,3-Dehydroacyl-CoA. (3S)-3-Hydroxyacyl-CoA <=> trans-2,3-Dehydroacyl-CoA + H2O (R02685, EC 4.2.1.17). Catalysed by enoyl-CoA hydratase: ECHS1; enoyl-CoA hydratase / long-chain 3-hydroxyacyl-CoA dehydrogenase: HADHA.
(4) trans-2,3-Dehydroacyl-CoA => Acyl-CoA. Acyl-CoA + NADP+ <=> trans-2,3-Dehydroacyl-CoA + NADPH + H+ (R07162, EC 1.3.1.38). Catalysed by mitochondrial enoyl-[acyl-carrier protein] reductase / trans-2-enoyl-CoA reductase: MECR.
(5) From the substrate of step 1: Butanoyl-CoA + Acetyl-CoA <=> 3-Oxohexanoyl-CoA. Reaction R01177 (ACAT1, ACAT2, ACAA2, HADHB, ACAA1), as in step 24 of module M00087.
(6) 3-Oxohexanoyl-CoA <=> (S)-Hydroxyhexanoyl-CoA. Reaction R04748 (HADH, EHHADH, HADHA), as in step 23 of module M00087.
(7) (S)-Hydroxyhexanoyl-CoA <=> trans-Hex-2-enoyl-CoA. Reaction R04749 (ECHS1, EHHADH, HADHA), as in step 22 of module M00087.
(8) trans-Hex-2-enoyl-CoA => Hexanoyl-CoA. trans-Hex-2-enoyl-CoA + NADPH + H+ <=> Hexanoyl-CoA + NADP+ (R06985, EC 1.3.1.38). Catalysed by mitochondrial enoyl-[acyl-carrier protein] reductase / trans-2-enoyl-CoA reductase: MECR.
(9) Hexanoyl-CoA + Acetyl-CoA <=> 3-Oxooctanoyl-CoA. Reaction R04747 (ACAA2, HADHB, ACAA1), as in step 20 of module M00087.
(10) 3-Oxooctanoyl-CoA <=> (S)-3-Hydroxyoctanoyl-CoA. Reaction R04745 (HADH, EHHADH, HADHA), as in step 19 of module M00087.
(11) (S)-3-Hydroxyoctanoyl-CoA <=> trans-Oct-2-enoyl-CoA. Reaction R04746 (ECHS1, EHHADH, HADHA), as in step 18 of module M00087.
(12) trans-Oct-2-enoyl-CoA => Octanoyl-CoA. Octanoyl-CoA + NADP+ <=> trans-Oct-2-enoyl-CoA + NADPH + H+ (R03776, EC 1.3.1.38). Catalysed by mitochondrial enoyl-[acyl-carrier protein] reductase / trans-2-enoyl-CoA reductase: MECR.
(13) Octanoyl-CoA + Acetyl-CoA <=> 3-Oxodecanoyl-CoA. Reaction R03778 (ACAA2, HADHB, ACAA1), as in step 16 of module M00087.
(14) 3-Oxodecanoyl-CoA <=> (S)-Hydroxydecanoyl-CoA. Reaction R04743 (HADH, EHHADH, HADHA), as in step 15 of module M00087.
(15) (S)-Hydroxydecanoyl-CoA <=> trans-Dec-2-enoyl-CoA. Reaction R04744 (ECHS1, EHHADH, HADHA), as in step 14 of module M00087.
(16) trans-Dec-2-enoyl-CoA => Decanoyl-CoA. Decanoyl-CoA + NADP+ <=> trans-Dec-2-enoyl-CoA + NADPH + H+ (R04753, EC 1.3.1.38). Catalysed by mitochondrial enoyl-[acyl-carrier protein] reductase / trans-2-enoyl-CoA reductase: MECR.
(17) Decanoyl-CoA + Acetyl-CoA <=> 3-Oxododecanoyl-CoA. Reaction R04742 (ACAA2, HADHB, ACAA1), as in step 12 of module M00087.
(18) 3-Oxododecanoyl-CoA <=> (S)-3-Hydroxydodecanoyl-CoA. Reaction R04741 (HADH, EHHADH, HADHA), as in step 11 of module M00087.
(19) (S)-3-Hydroxydodecanoyl-CoA <=> 2-trans-Dodecenoyl-CoA. Reaction R04170 (ECHS1, EHHADH, HADHA), as in step 10 of module M00087.
(20) 2-trans-Dodecenoyl-CoA => Lauroyl-CoA. Lauroyl-CoA + NADP+ <=> 2-trans-Dodecenoyl-CoA + NADPH + H+ (R03856, EC 1.3.1.38). Catalysed by mitochondrial enoyl-[acyl-carrier protein] reductase / trans-2-enoyl-CoA reductase: MECR.
(21) Lauroyl-CoA + Acetyl-CoA <=> 3-Oxotetradecanoyl-CoA. Reaction R03858 (ACAA2, HADHB, ACAA1), as in step 8 of module M00087.
(22) 3-Oxotetradecanoyl-CoA <=> (S)-3-Hydroxytetradecanoyl-CoA. Reaction R04739 (HADH, EHHADH, HADHA), as in step 7 of module M00087.
(23) (S)-3-Hydroxytetradecanoyl-CoA <=> trans-Tetradec-2-enoyl-CoA. Reaction R04740 (ECHS1, EHHADH, HADHA), as in step 6 of module M00087.
(24) trans-Tetradec-2-enoyl-CoA => Tetradecanoyl-CoA. Tetradecanoyl-CoA + NADP+ <=> trans-Tetradec-2-enoyl-CoA + NADPH + H+ (R03989, EC 1.3.1.38). Catalysed by mitochondrial enoyl-[acyl-carrier protein] reductase / trans-2-enoyl-CoA reductase: MECR.
(25) Tetradecanoyl-CoA + Acetyl-CoA <=> 3-Oxopalmitoyl-CoA. Reaction R03991 (ACAA2, HADHB, ACAA1), as in step 4 of module M00087.
(26) 3-Oxopalmitoyl-CoA <=> (S)-3-Hydroxyhexadecanoyl-CoA. Reaction R04737 (HADH, EHHADH, HADHA), as in step 3 of module M00087.
(27) (S)-3-Hydroxyhexadecanoyl-CoA <=> trans-Hexadec-2-enoyl-CoA. Reaction R04738 (ECHS1, EHHADH, HADHA), as in step 2 of module M00087.
(28) trans-Hexadec-2-enoyl-CoA => Palmitoyl-CoA. Palmitoyl-CoA + NADP+ <=> trans-Hexadec-2-enoyl-CoA + NADPH + H+ (R01278, EC 1.3.1.38). Catalysed by mitochondrial enoyl-[acyl-carrier protein] reductase / trans-2-enoyl-CoA reductase: MECR.

beta-Oxidation, peroxisome, VLCFA (module M00861, complete in this genome)
(1) (6Z,9Z,12Z,15Z,18Z,21Z)-Tetracosahexaenoyl-CoA => (2E,6Z,9Z,12Z,15Z,18Z,21Z)-Tetracosaheptaenoyl-CoA. (6Z,9Z,12Z,15Z,18Z,21Z)-Tetracosahexaenoyl-CoA + Oxygen <=> (2E,6Z,9Z,12Z,15Z,18Z,21Z)-Tetracosaheptaenoyl-CoA + Hydrogen peroxide (R07934, EC 1.3.3.6). Catalysed by acyl-CoA oxidase: ACOX1, ACOX3.
(2) (2E,6Z,9Z,12Z,15Z,18Z,21Z)-Tetracosaheptaenoyl-CoA => (3R,6Z,9Z,12Z,15Z,18Z,21Z)-3-Hydroxytetracosahexaenoyl-CoA. (3R,6Z,9Z,12Z,15Z,18Z,21Z)-3-Hydroxytetracosahexaenoyl-CoA <=> (2E,6Z,9Z,12Z,15Z,18Z,21Z)-Tetracosaheptaenoyl-CoA + H2O (R07935, EC 4.2.1.119). Catalysed by (3R)-3-hydroxyacyl-CoA dehydrogenase / 3a,7a,12a-trihydroxy-5b-cholest-24-enoyl-CoA hydratase / enoyl-CoA hydratase 2: HSD17B4 (395785).
(3) (3R,6Z,9Z,12Z,15Z,18Z,21Z)-3-Hydroxytetracosahexaenoyl-CoA => (6Z,9Z,12Z,15Z,18Z,21Z)-3-Oxotetracosahexaenoyl-CoA. (3R,6Z,9Z,12Z,15Z,18Z,21Z)-3-Hydroxytetracosahexaenoyl-CoA + NAD+ <=> (6Z,9Z,12Z,15Z,18Z,21Z)-3-Oxotetracosahexaenoyl-CoA + NADH + H+ (R07936, EC 1.1.1.-). Catalysed by (3R)-3-hydroxyacyl-CoA dehydrogenase / 3a,7a,12a-trihydroxy-5b-cholest-24-enoyl-CoA hydratase / enoyl-CoA hydratase 2: HSD17B4.
(4) (6Z,9Z,12Z,15Z,18Z,21Z)-3-Oxotetracosahexaenoyl-CoA => (4Z,7Z,10Z,13Z,16Z,19Z)-Docosahexaenoyl-CoA. (4Z,7Z,10Z,13Z,16Z,19Z)-Docosahexaenoyl-CoA + Acetyl-CoA <=> CoA + (6Z,9Z,12Z,15Z,18Z,21Z)-3-Oxotetracosahexaenoyl-CoA (R07937, EC 2.3.1.16, 2.3.1.176). Catalysed by acetyl-CoA acyltransferase 1: ACAA1; sterol carrier protein 2: SCP2 (396550).
(5) New starting compound: (6Z,9Z,12Z,15Z,18Z)-Tetracosapentaenoyl-CoA => (2E,6Z,9Z,12Z,15Z,18Z)-Tetracosahexaenoyl-CoA. (6Z,9Z,12Z,15Z,18Z)-Tetracosapentaenoyl-CoA + Oxygen <=> (2E,6Z,9Z,12Z,15Z,18Z)-Tetracosahexaenoyl-CoA + Hydrogen peroxide (R07950, EC 1.3.3.6). Catalysed by acyl-CoA oxidase: ACOX1, ACOX3.
(6) (2E,6Z,9Z,12Z,15Z,18Z)-Tetracosahexaenoyl-CoA => (3R,6Z,9Z,12Z,15Z,18Z)-3-Hydroxytetracosapentaenoyl-CoA. (3R,6Z,9Z,12Z,15Z,18Z)-3-Hydroxytetracosapentaenoyl-CoA <=> (2E,6Z,9Z,12Z,15Z,18Z)-Tetracosahexaenoyl-CoA + H2O (R07951, EC 4.2.1.119). Catalysed by (3R)-3-hydroxyacyl-CoA dehydrogenase / 3a,7a,12a-trihydroxy-5b-cholest-24-enoyl-CoA hydratase / enoyl-CoA hydratase 2: HSD17B4.
(7) (3R,6Z,9Z,12Z,15Z,18Z)-3-Hydroxytetracosapentaenoyl-CoA => (6Z,9Z,12Z,15Z,18Z)-3-Oxotetracosapentaenoyl-CoA. (3R,6Z,9Z,12Z,15Z,18Z)-3-Hydroxytetracosapentaenoyl-CoA + NAD+ <=> (6Z,9Z,12Z,15Z,18Z)-3-Oxotetracosapentaenoyl-CoA + NADH + H+ (R07952, EC 1.1.1.-). Catalysed by (3R)-3-hydroxyacyl-CoA dehydrogenase / 3a,7a,12a-trihydroxy-5b-cholest-24-enoyl-CoA hydratase / enoyl-CoA hydratase 2: HSD17B4.
(8) (6Z,9Z,12Z,15Z,18Z)-3-Oxotetracosapentaenoyl-CoA => (4Z,7Z,10Z,13Z,16Z)-Docosapentaenoyl-CoA. (4Z,7Z,10Z,13Z,16Z)-Docosapentaenoyl-CoA + Acetyl-CoA <=> CoA + (6Z,9Z,12Z,15Z,18Z)-3-Oxotetracosapentaenoyl-CoA (R07953, EC 2.3.1.16, 2.3.1.176). Catalysed by acetyl-CoA acyltransferase 1: ACAA1; sterol carrier protein 2: SCP2.

Fatty acid biosynthesis, initiation (module M00082, complete in this genome)
(1) Acetyl-CoA => Malonyl-CoA. ATP + Acetyl-CoA + HCO3- <=> ADP + Orthophosphate + Malonyl-CoA (R00742, EC 6.4.1.2). Catalysed by acetyl-CoA carboxylase / biotin carboxylase 1: ACACA (396504).
(2) Malonyl-CoA => Malonyl-[acyl-carrier protein]. Malonyl-CoA + Acyl-carrier protein <=> CoA + Malonyl-[acyl-carrier protein] (R01626, EC 2.3.1.39, 2.3.1.85). Catalysed by [acyl-carrier-protein] S-malonyltransferase: MCAT (427934); fatty acid synthase, animal type: FASN.
(3) From the substrate of step 1: Acetyl-CoA => Acetyl-[acyl-carrier protein]. Acetyl-CoA + Acyl-carrier protein <=> CoA + Acetyl-[acyl-carrier protein] (R01624, EC 2.3.1.85). Catalysed by fatty acid synthase, animal type: FASN.
(4) Acetyl-[acyl-carrier protein] + Malonyl-[acyl-carrier protein] => Acetoacetyl-[acp]. Reaction R04355 (FASN, OXSM), as in step 1 of module M00083.

Further reactions
Hexadecanoic acid => Palmitoyl-CoA. ATP + Hexadecanoic acid + CoA <=> AMP + Palmitoyl-CoA + Diphosphate (R01280, EC 6.2.1.3). Catalysed by long-chain-fatty-acid---CoA ligase: ACSL6 (416324), ACSL4 (422345), ACSL1 (422547), ACSL5 (423896), ACSL3 (424810); long-chain-fatty-acid---CoA ligase: ACSBG1 (415361), ACSBG2 (420090).
Hexadecanoyl-[acp] => Hexadecanoic acid. Hexadecanoyl-[acp] + H2O <=> Acyl-carrier protein + Hexadecanoic acid (R01706, EC 2.3.1.85). Catalysed by fatty acid synthase, animal type: FASN.
Hexadecanoyl-[acp] => 3-Oxostearoyl-[acp]. Hexadecanoyl-[acp] + Malonyl-[acyl-carrier protein] <=> 3-Oxostearoyl-[acp] + Acyl-carrier protein + CO2 (R07762, EC 2.3.1.179, 2.3.1.199). Catalysed by 3-oxoacyl-[acyl-carrier-protein] synthase II: OXSM; elongation of very long chain fatty acids protein 6: ELOVL6 (428772), ELOVL3 (770955).
Palmitoyl-CoA => Hexadecanoic acid. Palmitoyl-CoA + H2O <=> CoA + Hexadecanoic acid (R01274, EC 3.1.2.22). Catalysed by palmitoyl-protein thioesterase: PPT1 (419681).
Palmitoyl-CoA => 3-Oxostearoyl-CoA. Malonyl-CoA + Palmitoyl-CoA <=> 3-Oxostearoyl-CoA + CoA + CO2 (R07758, EC 2.3.1.199). Catalysed by elongation of very long chain fatty acids protein 6: ELOVL6, ELOVL3.
3-Oxostearoyl-CoA => 3-Hydroxyoctadecanoyl-CoA. 3-Oxostearoyl-CoA + NADPH + H+ <=> 3-Hydroxyoctadecanoyl-CoA + NADP+ (R07759, EC 1.1.1.330). Catalysed by 17beta-estradiol 17-dehydrogenase / very-long-chain 3-oxoacyl-CoA reductase: HSD17B12 (769787).
3-Hydroxyoctadecanoyl-CoA => (2E)-Octadecenoyl-CoA. 3-Hydroxyoctadecanoyl-CoA <=> (2E)-Octadecenoyl-CoA + H2O (R07760, EC 4.2.1.134). Catalysed by very-long-chain (3R)-3-hydroxyacyl-CoA dehydratase: HACD3 (415539), HACD1 (420518), HACD2 (424251), HACD4 (427232).
(2E)-Octadecenoyl-CoA => Stearoyl-CoA. (2E)-Octadecenoyl-CoA + NADPH + H+ <=> Stearoyl-CoA + NADP+ (R07761, EC 1.3.1.93). Catalysed by very-long-chain enoyl-CoA reductase: TECR (107050163), TECRL2 (424491).
Links Stearoyl-CoA and Oleoyl-CoA. Stearoyl-CoA + 2 Ferrocytochrome b5 + Oxygen + 2 H+ <=> Oleoyl-CoA + 2 Ferricytochrome b5 + 2 H2O (R02222, EC 1.14.19.1). Catalysed by stearoyl-CoA desaturase (Delta-9 desaturase): SCD (395706), SCD5 (422598).
Linoleoyl-CoA => gamma-Linolenoyl-CoA. Linoleoyl-CoA + 2 Ferrocytochrome b5 + Oxygen + 2 H+ <=> gamma-Linolenoyl-CoA + 2 Ferricytochrome b5 + 2 H2O (R03814, EC 1.14.19.3). Catalysed by acyl-CoA 6-desaturase (Delta-6 desaturase): FADS2 (423122).
(9Z,12Z,15Z)-Octadecatrienoyl-CoA => (6Z,9Z,12Z,15Z)-Octadecatetraenoyl-CoA. (9Z,12Z,15Z)-Octadecatrienoyl-CoA + 2 Ferrocytochrome b5 + Oxygen + 2 H+ <=> (6Z,9Z,12Z,15Z)-Octadecatetraenoyl-CoA + 2 Ferricytochrome b5 + 2 H2O (R07933, EC 1.14.19.3). Catalysed by acyl-CoA 6-desaturase (Delta-6 desaturase): FADS2.
Oleoyl-CoA => (6Z,9Z)-Octadecadienoyl-CoA. Oleoyl-CoA + 2 Ferrocytochrome b5 + Oxygen + 2 H+ <=> (6Z,9Z)-Octadecadienoyl-CoA + 2 Ferricytochrome b5 + 2 H2O (R12167, EC 1.14.19.3). Catalysed by acyl-CoA 6-desaturase (Delta-6 desaturase): FADS2.
L-Palmitoylcarnitine => Palmitoyl-CoA. Palmitoyl-CoA + L-Carnitine <=> CoA + L-Palmitoylcarnitine (R01923, EC 2.3.1.21). Catalysed by carnitine O-palmitoyltransferase 1, liver isoform: CPT1A (423118); carnitine O-palmitoyltransferase 2: CPT2 (424649).
(9Z,12Z,15Z,18Z,21Z)-Tetracosapentaenoyl-CoA => (6Z,9Z,12Z,15Z,18Z,21Z)-Tetracosahexaenoyl-CoA. (9Z,12Z,15Z,18Z,21Z)-Tetracosapentaenoyl-CoA + 2 Ferrocytochrome b5 + Oxygen + 2 H+ <=> (6Z,9Z,12Z,15Z,18Z,21Z)-Tetracosahexaenoyl-CoA + 2 Ferricytochrome b5 + 2 H2O (R11110, EC 1.14.19.3). Catalysed by acyl-CoA 6-desaturase (Delta-6 desaturase): FADS2.
(9Z,12Z,15Z,18Z)-Tetracosatetraenoyl-CoA => (6Z,9Z,12Z,15Z,18Z)-Tetracosapentaenoyl-CoA. (9Z,12Z,15Z,18Z)-Tetracosatetraenoyl-CoA + 2 Ferrocytochrome b5 + Oxygen + 2 H+ <=> (6Z,9Z,12Z,15Z,18Z)-Tetracosapentaenoyl-CoA + 2 Ferricytochrome b5 + 2 H2O (R11111, EC 1.14.19.3). Catalysed by acyl-CoA 6-desaturase (Delta-6 desaturase): FADS2.
Icosenoyl-CoA => (8Z,11Z)-Icosadienoyl-CoA. Icosenoyl-CoA + 2 Ferrocytochrome b5 + Oxygen + 2 H+ <=> (8Z,11Z)-Icosadienoyl-CoA + 2 Ferricytochrome b5 + 2 H2O (R12168, EC 1.14.19.3). Catalysed by acyl-CoA 6-desaturase (Delta-6 desaturase): FADS2.
(8Z,11Z)-Icosadienoyl-CoA => (5Z,8Z,11Z)-Icosatrienoyl-CoA. (8Z,11Z)-Icosadienoyl-CoA + 2 Ferrocytochrome b5 + Oxygen + 2 H+ <=> (5Z,8Z,11Z)-Icosatrienoyl-CoA + 2 Ferricytochrome b5 + 2 H2O (R12169, EC 1.14.19.44). Catalysed by acyl-CoA (8-3)-desaturase (Delta-5 desaturase): FADS1L2 (423119), FADS1 (423120), FADS1L1 (428851).
(11Z,14Z,17Z)-Icosatrienoyl-CoA => (8Z,11Z,14Z,17Z)-Icosatetraenoyl-CoA. (11Z,14Z,17Z)-Icosatrienoyl-CoA + 2 Ferrocytochrome b5 + Oxygen + 2 H+ <=> (8Z,11Z,14Z,17Z)-Icosatetraenoyl-CoA + 2 Ferricytochrome b5 + 2 H2O (R12170, EC 1.14.19.3). Catalysed by acyl-CoA 6-desaturase (Delta-6 desaturase): FADS2.
(8Z,11Z,14Z,17Z)-Icosatetraenoyl-CoA => (5Z,8Z,11Z,14Z,17Z)-Icosapentaenoyl-CoA. (8Z,11Z,14Z,17Z)-Icosatetraenoyl-CoA + 2 Ferrocytochrome b5 + Oxygen + 2 H+ <=> (5Z,8Z,11Z,14Z,17Z)-Icosapentaenoyl-CoA + 2 Ferricytochrome b5 + 2 H2O (R11060, EC 1.14.19.44). Catalysed by acyl-CoA (8-3)-desaturase (Delta-5 desaturase): FADS1L2, FADS1, FADS1L1.
(11Z,14Z)-Icosadienoyl-CoA => 8,11,14-Eicosatrienoyl-CoA. (11Z,14Z)-Icosadienoyl-CoA + 2 Ferrocytochrome b5 + Oxygen + 2 H+ <=> 8,11,14-Eicosatrienoyl-CoA + 2 Ferricytochrome b5 + 2 H2O (R12171, EC 1.14.19.3). Catalysed by acyl-CoA 6-desaturase (Delta-6 desaturase): FADS2.
8,11,14-Eicosatrienoyl-CoA => Arachidonyl-CoA. 8,11,14-Eicosatrienoyl-CoA + 2 Ferrocytochrome b5 + Oxygen + 2 H+ <=> Arachidonyl-CoA + 2 Ferricytochrome b5 + 2 H2O (R11059, EC 1.14.19.44). Catalysed by acyl-CoA (8-3)-desaturase (Delta-5 desaturase): FADS1L2, FADS1, FADS1L1.
Malonate => Malonyl-CoA. ATP + Malonate + CoA <=> AMP + Diphosphate + Malonyl-CoA (R12300, EC 6.2.1.76, 6.2.1.-). Catalysed by malonyl-CoA/methylmalonyl-CoA synthetase: ACSF3 (427561).

Other genes on the map
ELOVL2 (420858): elongation of very long chain fatty acids protein 2 [K10205; EC 2.3.1.199]
ELOVL5 (428646): elongation of very long chain fatty acids protein 5 [K10244; EC 2.3.1.199]
ELOVL1 (424564): elongation of very long chain fatty acids protein 1 [K10247; EC 2.3.1.199]
ELOVL4 (421850): elongation of very long chain fatty acids protein 4 [K10249; EC 2.3.1.199]
ELOVL7 (431579): elongation of very long chain fatty acids protein 7 [K10250; EC 2.3.1.199]

Modules complete in this genome
beta-Oxidation, acyl-CoA synthesis (M00086)
Fatty acid elongation in endoplasmic reticulum (M00415)
Fatty acid biosynthesis, initiation (M00082)
Fatty acid biosynthesis, elongation (M00083)
Fatty acid elongation in mitochondria (M00085)
beta-Oxidation (M00087)
beta-Oxidation, peroxisome, VLCFA (M00861)
